Phosphatidylinositol signaling system in Yarrowia lipolytica
Subsystem of v4.1.2 (Halion1/dFBA-Y.lipo), a genome-scale metabolic model of Yarrowia lipolytica. It holds 25 reactions and 8 genes.

reaction | equation | compartment | EC | gene rule | PMID
y000074: 4PP-IP5 pyrophosphorylation to 4,5-PP2-IP4 | 4-diphospho-1D-myo-inositol pentakisphosphate + ATP + 2 H+ -> 4,5-bis(diphospho)-1D-myo-inositol tetrakisphosphate + ADP + H2O | cytoplasm | 2.7.4.21 | YALI0F14025g | 17412958
y000083: 5-diphosphoinositol-1,2,3,4,6-pentakisphosphate synthase | ATP + H+ + myo-inositol hexakisphosphate -> 5-diphospho-1D-myo-inositol pentakisphosphate + ADP | cytoplasm | 2.7.4.21 | YALI0F14025g | 11956213
y000093: 6PP-IP5 pyrophosphorylation to 5,6-PP2-IP4 | 6-diphospho-1D-myo-inositol pentakisphosphate + ATP + 2 H+ -> 5,6-bis(diphospho)-1D-myo-inositol tetrakisphosphate + ADP + H2O | cytoplasm | 2.7.4.21 | YALI0F14025g | 17412958
y000358: diphosphoinositol-1,3,4,6-tetrakisphosphate synthase | ATP + 5 H+ + myo-inositol 1,3,4,5,6-pentakisphosphate + 2 phosphate -> 5,6-bis(diphospho)-1D-myo-inositol tetrakisphosphate + ADP + 2 H2O | cytoplasm | 2.7.4.21 | YALI0F14025g | 11956213
y000757: myo-inositol 1-phosphatase | 1D-myo-inositol 1-phosphate + H2O -> myo-inositol + phosphate | cytoplasm | 3.1.3.25 | YALI0D04378g | 10844654
y103082: PI 4,5-P2 phospholipase C | H2O + 1-phosphatidyl-1D-myo-inositol 4,5-bisphosphate -> H+ + 1D-myo-inositol 1,4,5-trisphosphate + diglyceride | cytoplasm | 3.1.4.11 | YALI0C04180g | 17382260
y103090: PI 4,5-P2 phospholipase C | H2O + 1-phosphatidyl-1D-myo-inositol 4,5-bisphosphate -> 1D-myo-inositol 1,4,5-trisphosphate + H+ + diglyceride | nucleus | 3.1.4.11 | YALI0C04180g | 17382260
y000574: inositol-1,4,5-triphosphate 6-kinase, nucleus | 1D-myo-inositol 1,4,5-trisphosphate + ATP + H+ -> 1D-myo-inositol 1,4,5,6-tetrakisphosphate + ADP | nucleus | 2.7.1.151 | YALI0B11286g | 11956213
y000573: inositol-1,4,5,6- tetrakisphosphate 3-kinase, nucleus | 1D-myo-inositol 1,4,5,6-tetrakisphosphate + ATP + H+ -> ADP + myo-inositol 1,3,4,5,6-pentakisphosphate | nucleus | 2.7.1.151 | YALI0B11286g | 11956213
y000571: inositol-1,3,4,5,6-pentakisphosphate 2-kinase | ATP + H+ + myo-inositol 1,3,4,5,6-pentakisphosphate -> ADP + myo-inositol hexakisphosphate | nucleus | 2.7.1.158 | YALI0E07161g | 10960485
y000575: inositol-1,4,5-trisphosphate 3-kinase, nucleus | 1D-myo-inositol 1,4,5-trisphosphate + ATP + H+ -> 1D-myo-inositol 1,3,4,5-tetrakisphosphate + ADP | nucleus | 2.7.1.151 | YALI0B11286g | 11956213
y000572: inositol-1,3,4,5-triphosphate 6-kinase, nucleus | 1D-myo-inositol 1,3,4,5-tetrakisphosphate + ATP + H+ -> ADP + myo-inositol 1,3,4,5,6-pentakisphosphate | nucleus | 2.7.1.151 | YALI0B11286g | 11956213
y103128: PI 3-P phosphatase | H2O + 1-phosphatidyl-1D-myo-inositol 3-phosphate -> phosphate + 1-phosphatidyl-1D-myo-inositol | endoplasmic reticulum membrane | 3.1.3.- | YALI0D05995g | 22345606
y103136: PI 3-P phosphatase | H2O + 1-phosphatidyl-1D-myo-inositol 3-phosphate -> phosphate + 1-phosphatidyl-1D-myo-inositol | Golgi membrane | 3.1.3.- | YALI0D05995g | 22345606
y103168: PI 4-P phosphatase | H2O + 1-phosphatidyl-1D-myo-inositol 4-phosphate -> phosphate + 1-phosphatidyl-1D-myo-inositol | Golgi membrane | 3.1.3.- | YALI0D05995g | 22345606
y103176: PI 3,5-P2 phosphatase | H2O + 1-phosphatidyl-1D-myo-inositol 3,5-bisphosphate -> phosphate + 1-phosphatidyl-1D-myo-inositol 3-phosphate | cell envelope | 3.1.3.-, 3.1.3.36 | YALI0D06413g | 22345606
y103112: PI 3-P phosphatase | H2O + 1-phosphatidyl-1D-myo-inositol 3-phosphate -> phosphate + 1-phosphatidyl-1D-myo-inositol | cell envelope | 3.1.3.-, 3.1.3.36 | YALI0D06413g | 22345606
y103184: PI 3,5-P2 phosphatase | H2O + 1-phosphatidyl-1D-myo-inositol 3,5-bisphosphate -> phosphate + 1-phosphatidyl-1D-myo-inositol 3-phosphate | cytoplasm | 3.1.3.-, 3.1.3.36 | YALI0D06413g | 22345606
y103120: PI 3-P phosphatase | H2O + 1-phosphatidyl-1D-myo-inositol 3-phosphate -> phosphate + 1-phosphatidyl-1D-myo-inositol | cytoplasm | 3.1.3.-, 3.1.3.36, 3.1.3.64 | YALI0D06413g | 22345606
y103192: PI 4,5-P2 phosphatase | H2O + 1-phosphatidyl-1D-myo-inositol 4,5-bisphosphate -> phosphate + 1-phosphatidyl-1D-myo-inositol 4-phosphate | cell envelope | 3.1.3.-, 3.1.3.36 | YALI0D06413g | 22345606
y103144: PI 4-P phosphatase | H2O + 1-phosphatidyl-1D-myo-inositol 4-phosphate -> phosphate + 1-phosphatidyl-1D-myo-inositol | cell envelope | 3.1.3.-, 3.1.3.36 | YALI0D06413g | 22345606
y103200: PI 4,5-P2 phosphatase | H2O + 1-phosphatidyl-1D-myo-inositol 4,5-bisphosphate -> phosphate + 1-phosphatidyl-1D-myo-inositol 4-phosphate | cytoplasm | 3.1.3.-, 3.1.3.36 | YALI0D06413g | 22345606
y103152: PI 4-P phosphatase | H2O + 1-phosphatidyl-1D-myo-inositol 4-phosphate -> phosphate + 1-phosphatidyl-1D-myo-inositol | cytoplasm | 3.1.3.-, 3.1.3.36 | YALI0D06413g | 22345606
y103208: PI 4,5-P2 phosphatase | H2O + 1-phosphatidyl-1D-myo-inositol 4,5-bisphosphate -> phosphate + 1-phosphatidyl-1D-myo-inositol 4-phosphate | endoplasmic reticulum membrane | 3.1.3.36 | YALI0F12177g | 22345606
y103160: PI 4-P phosphatase | H2O + 1-phosphatidyl-1D-myo-inositol 4-phosphate -> phosphate + 1-phosphatidyl-1D-myo-inositol | endoplasmic reticulum membrane | 3.1.3.- | YALI0D05995g | 22345606

Genes: YALI0F14025g, YALI0E07161g, YALI0B11286g, YALI0D04378g, YALI0C04180g, YALI0D06413g, YALI0D05995g, YALI0F12177g